Lactobacillus collinoides DSM 20515 = JCM 1123 (Tjmoutinho/Lactobacillus): Glutathione metabolism
Organism: Secundilactobacillus collinoides DSM 20515 = JCM 1123
5 reactions and 7 genes.
The model file names no subsystems; reactions are grouped by the subsystem or pathway that their identifiers have in BiGG, VMH, KEGG or MetaCyc, so a group may be only a fragment of its pathway.

1. L-cysteinylglycine dipeptidase, EC 3.4.11.1, 3.4.11.2, 3.4.11.23
   H2O + Cys-Gly <-> Glycine + L-Cysteine  (cytosol)
   Genes: (1423733_._4_._peg_._1980 or 1423733_._4_._peg_._2044) or 1423733_._4_._peg_._644

2. gamma-L-Glutamyl-L-cysteine:glycine ligase (ADP-forming), EC 6.3.2.3
   ATP + Glycine + gamma-Glutamylcysteine -> ADP + Phosphate + GSH + H+  (cytosol)
   Genes: 1423733_._4_._peg_._992

3. Glutathione:hydrogen-peroxide oxidoreductase, EC 1.11.1.9
   H2O2 + 2 GSH -> 2 H2O + Oxidized glutathione  (cytosol)
   Genes: 1423733_._4_._peg_._3299 or 1423733_._4_._peg_._3299

4. Thiosulfate:thiol sulfurtransferase, EC 2.8.1.3
   2 GSH + H2S2O3 <-> H+ + Sulfite + Oxidized glutathione + H2S  (cytosol)
   Genes: 1423733_._4_._peg_._2251

5. L-Glutamate:L-cysteine gamma-ligase (ADP-forming), EC 6.3.2.2
   ATP + L-Glutamate + L-Cysteine -> ADP + Phosphate + H+ + gamma-Glutamylcysteine  (cytosol)
   Genes: 1423733_._4_._peg_._3389 or 1423733_._4_._peg_._992